Sulfur metabolism in Cutibacterium acnes HL025PA1
Subsystem of AGORA2 Cutibacterium acnes HL025PA1, a genome-scale metabolic model of Cutibacterium acnes HL025PA1, version 2.01. It holds 6 reactions and 9 genes.

1. S-Alkyl-L-cysteine S-oxide alkyl-sulfenate-lyase
   S-Alkyl-L-cysteine S-oxide <-> 2-aminoacrylic acid + Alkyl sulfenate  (cytosol)
   Genes: WP_002520374.1

2. thiol-containing-reductant:hydroperoxide oxidoreductase
   2 Aryl thiol + Hydroperoxide <-> Water + alcohol + Oxidized thiol-containing reductant (R-S-S-R)  (cytosol)
   Genes: WP_002515818.1 or WP_002514430.1 or WP_002516758.1

3. 2-mercaptoethanesulfonate,acetoacetate:NADP+ oxidoreductase
   Acetoacetate + Coenzyme M + Nicotinamide adenine dinucleotide phosphate <-> Carbon dioxide + Nicotinamide adenine dinucleotide phosphate - reduced + 2-(2-Oxopropylthio)ethanesulfonate  (cytosol)
   Genes: WP_002515813.1

4. S-Methyl-3-phospho-1-thio-D-glycerate phosphohydrolase
   Water + S-Methyl-3-phospho-1-thio-D-glycerate <-> proton + S-Methyl-1-thio-D-glycerate + hydrogenphosphate  (cytosol)
   Genes: HMPREF9587_RS08410

5. Thioredoxin reductase (EC 1.8.1.9)
   proton + Nicotinamide adenine dinucleotide phosphate - reduced + Oxidized thioredoxin <-> Nicotinamide adenine dinucleotide phosphate + Reduced thioredoxin  (cytosol)
   Genes: HMPREF9587_RS08350

6. Thiosulfate thiol sulfurtransferase
   2 Reduced glutathione + thiosulfate(2-) <-> Oxidized glutathione + Hydrogen sulfide + Sulfite  (cytosol)
   Genes: WP_002536682.1 or HMPREF9587_RS04035